One subsystem of Sporosarcina_sp_MAG_01_testmultiplegenomes (TheMEMOLab/SalmonMicrobialGenomeAtlas_SMGA), a genome-scale metabolic model of an organism or community that the file does not name: 29 reactions and 1 gene.

- D-Arabinose + Pyruvate => 3-Deoxy-D-manno-2-octulosonate in the cytosol. 3-Deoxy-D-manno-octulosonate synthase, no gene assigned.
- CTP + 3-Deoxy-D-manno-2-octulosonate => CMP-3-deoxy-D-manno-octulosonate + Diphosphate in the cytosol. 3-deoxy-manno-octulosonate cytidylyltransferase (EC 2.7.7.38), no gene assigned.
- CMP-3-deoxy-D-manno-octulosonate + KDO-lipid IV(A) <=> CMP + proton + KDO(2)-lipid IV(A) in the cytosol. 3-deoxy-D-manno-octulosonic acid transferase, no gene assigned.
- Dodecanoyl-ACP (n-C12:0ACP) + KDO(2)-lipid IV(A) => acyl carrier protein + KDO(2)-lipid IV(A) with laurate in the cytosol. Endotoxin Synthesis (lauroyl transferase) (EC 2.3.1.241), no gene assigned.
- KDO(2)-lipid IV(A) with laurate + Myristoyl-ACP (n-C14:0ACP) => acyl carrier protein + KDO(2)-lipid (A) in the cytosol. Endotoxin Synthesis (myristoyl transferase) (EC 2.3.1.243), no gene assigned.
- ADP-L-glycero-D-manno-heptose + KDO(2)-lipid (A) => ADP + proton + heptosyl-kdo2-lipidA in the cytosol. heptosyltransferase I (LPS core synthesis) (EC 2.4), no gene assigned.
- ADP-L-glycero-D-manno-heptose + heptosyl-kdo2-lipidA => ADP + proton + heptosyl-heptosyl-kdo2-lipidA in the cytosol. heptosyltransferase II (LPS core synthesis) (EC 2), no gene assigned.
- ATP + heptosyl-heptosyl-kdo2-lipidA => ADP + proton + phospho-heptosyl-heptosyl-kdo2-lipidA in the cytosol. LPS heptose kinase I (LPS core synthesis), no gene assigned.
- ADP-L-glycero-D-manno-heptose + phospho-heptosyl-heptosyl-kdo2-lipidA => ADP + proton + heptosyl-phospho-heptosyl-heptosyl-kdo2-lipidA in the cytosol. heptosyltransferase III (LPS core synthesis), no gene assigned.
- ATP + heptosyl-phospho-heptosyl-heptosyl-kdo2-lipidA => ADP + proton + phospho-heptosyl-phospho-heptosyl-heptosyl-kdo2-lipidA in the cytosol. LPS heptose kinase II (LPS core synthesis), no gene assigned.
- CMP-3-deoxy-D-manno-octulosonate + phospho-heptosyl-phospho-heptosyl-heptosyl-kdo2-lipidA => CMP + proton + kdo-phospho-heptosyl-phospho-heptosyl-heptosyl-kdo2-lipidA in the cytosol. 3-deoxy-D-manno-octulosonic acid transferase III (LPS core biosynthesis), no gene assigned.
- dTDP-L-rhamnose + kdo-phospho-heptosyl-phospho-heptosyl-heptosyl-kdo2-lipidA => dTDP + proton + inner core oligosaccharide lipid A (E coli) in the cytosol. rhamnosyltransferase I (LPS core biosynthesis), no gene assigned.
- inner core oligosaccharide lipid A (E coli) + UDPglucose => glucosyl-inner core oligosaccharide lipid A + proton + UDP in the cytosol. glucosyltransferase I (LPS core synthesis), no gene assigned.
- glucosyl-inner core oligosaccharide lipid A + UDPglucose => galactosyl-glucosyl-inner core oligosaccharide lipid A + proton + UDP in the cytosol. galactosyltransferase I (LPS core synthesis), no gene assigned.
- galactosyl-glucosyl-inner core oligosaccharide lipid A + UDPglucose => glucosyl-galactosyl-glucosyl-inner core oligosaccharide lipid A + proton + UDP in the cytosol. glucosyltransferase II (LPS core synthesis), no gene assigned.
- glucosyl-galactosyl-glucosyl-inner core oligosaccharide lipid A + UDPglucose => glucosyl-glucosyl-galactosyl-glucosyl-inner core oligosaccharide lipid A + proton + UDP in the cytosol. glucosyltransferase III (LPS core synthesis), no gene assigned.
- ADP-L-glycero-D-manno-heptose + glucosyl-glucosyl-galactosyl-glucosyl-inner core oligosaccharide lipid A => ADP + core oligosaccharide lipid A + proton in the cytosol. heptosyltransferase IV (LPS core synthesis) (EC 2.4.1.56), no gene assigned.
- CMP-3-deoxy-D-manno-octulosonate + 2,3,23-Tetrakis(beta-hydroxymyristoyl)-D-glucosaminyl-1,6-beta-D-glucosamine 1,4-bisphosphate => CMP + proton + KDO-lipid IV(A) in the cytosol. 3-deoxy-D-manno-octulosonic acid transferase (EC 2.4.99.12), no gene assigned.
- Sedoheptulose 7-phosphate <=> D-Glycero-D-manno-heptose 7-phosphate in the cytosol. sedoheptulose 7-phosphate isomerase (reversible), no gene assigned.
- ATP + D-Glycero-D-manno-heptose 7-phosphate => ADP + D-Glycero-D-manno-heptose 1,7-bisphosphate + proton in the cytosol. D-glycero-D-manno-heptose 7-phosphate kinase, no gene assigned.
- D-Glycero-D-manno-heptose 1,7-bisphosphate + Water => D-Glycero-D-manno-heptose 1-phosphate + hydrogenphosphate in the cytosol. D-glycero-D-manno-heptose 1,7-bisphosphate phosphatase, encoded by Sporosarcina_sp._MAG_01__testmultiplegenomes.RAST.CDS.113.
- ATP + D-Glycero-D-manno-heptose 1-phosphate + proton => ADP-D-glycero-D-manno-heptose + Diphosphate in the cytosol. D-glycero-D-manno-hepose 1-phosphate adenyltransferase (EC 2.7.7.70), no gene assigned.
- ADP-D-glycero-D-manno-heptose => ADP-L-glycero-D-manno-heptose in the cytosol. ADP-D-glycero-D-manno-heptose epimerase (EC 5.1.3.20), no gene assigned.
- dTDP-4-dehydro-6-deoxy-L-mannose(2-) + proton + Nicotinamide adenine dinucleotide phosphate - reduced <=> dTDP-L-rhamnose + Nicotinamide adenine dinucleotide phosphate in the cytosol. dTDP-4-dehydrorhamnose reductase, reversible, no gene assigned.
- Water + UDP-3-O-(3-hydroxytetradecanoyl)-N-acetylglucosamine => Acetate + UDP-3-O-(3-hydroxytetradecanoyl)-D-glucosamine in the cytosol. UDP-3-O-acetylglucosamine deacetylase (EC 3.5.1.108), no gene assigned.
- (R)-3-Hydroxytetradecanoyl-[acyl-carrier protein] + UDP-3-O-(3-hydroxytetradecanoyl)-D-glucosamine => acyl carrier protein + proton + UDP-2,3-bis(3-hydroxytetradecanoyl)glucosamine in the cytosol. UDP-3-O-(3-hydroxymyristoyl)glucosamine acyltransferase (EC 2.3.1.191), no gene assigned.
- 2,3-Bis(3-hydroxytetradecanoyl)-beta-D-glucosaminyl 1-phosphate + UDP-2,3-bis(3-hydroxytetradecanoyl)glucosamine => proton + Lipid A Disaccharide + UDP in the cytosol. Lipid A disaccaride synthase (EC 2.4.1.182), no gene assigned.
- ATP + Lipid A Disaccharide => ADP + proton + 2,3,23-Tetrakis(beta-hydroxymyristoyl)-D-glucosaminyl-1,6-beta-D-glucosamine 1,4-bisphosphate in the cytosol. Tetraacyldisaccharide 4kinase (EC 2.7.1.130), no gene assigned.
- Water + UDP-2,3-bis(3-hydroxytetradecanoyl)glucosamine => 2 proton + 2,3-Bis(3-hydroxytetradecanoyl)-beta-D-glucosaminyl 1-phosphate + UMP in the cytosol. UDP-sugar hydrolase (EC 3.6.1.54), no gene assigned.

Subsystem: Lipopolysaccharide biosynthesis